MetaCyc:pyrimidine deoxyribonucleotide phosphorylation in Arabidopsis thaliana
Subsystem of Model Exported from COBRA Toolbox (emilpaulitz/PCM), a genome-scale metabolic model of Arabidopsis thaliana. It holds 3 reactions and 3 genes.

1. ATP:dCDP phosphotransferase, EC 2.7.4.6
   Adenosine 5-triphosphate + H+, proton + dCDP <-> Adenosine 5-diphosphate + dCTP  (chloroplast)
   Genes: NDPK3 or NDPK2 or AT4G23900
   Rhea 27678, 27679; KEGG R02326; MetaNetX MNXR101939

2. ATP:dTDP phosphotransferase, EC 2.7.4.6
   Adenosine 5-triphosphate + H+, proton + dTDP <-> Adenosine 5-diphosphate + dTTP  (chloroplast)
   Genes: NDPK3 or NDPK2 or AT4G23900
   Rhea 27682, 27683; KEGG R02093; MetaNetX MNXR101937

3. ATP:dTMP phosphotransferase, EC 2.7.4.12, 2.7.4.9
   Adenosine 5-triphosphate + H+, proton + dTMP -> Adenosine 5-diphosphate + dTDP  (chloroplast)
   Rhea 13517, 13518; KEGG R02094; MetaNetX MNXR97804
   Note: Imported from aragem model, gpr from Uniprot